One subsystem of EMBL GEMs Aerococcus viridans CCUG4311, a genome-scale metabolic model of Aerococcus viridans CCUG4311: 20 reactions and 23 genes.
The model file names no subsystems; reactions are grouped by the subsystem or pathway that their identifiers have in BiGG, VMH, KEGG or MetaCyc, so a group may be only a fragment of its pathway.

reaction | equation | compartment | EC | gene rule | PMID
Aspartate carbamoyltransferase | L-Aspartate + Carbamoyl phosphate → N-Carbamoyl-L-aspartate + H+ + Phosphate | cytosol | 2.1.3.2 | AWM76_RS05135 | -
Dihydroorotase | (S)-Dihydroorotate + H2O ⇌ N-Carbamoyl-L-aspartate + H+ | cytosol | 3.5.2.3 | AWM76_RS05140 | -
CTP synthase (glutamine) | ATP + L-Glutamine + H2O + UTP → ADP + CTP + L-Glutamate + 2 H+ + Phosphate | cytosol | 6.3.4.2 | AWM76_RS01405 | -
Dihydoorotic acid dehydrogenase  irreversible | (S)-Dihydroorotate + O2 → Hydrogen peroxide + Orotate | cytosol | 1.3.99.11 | - | -
Orotate phosphoribosyltransferase | Orotidine 5'-phosphate + Diphosphate ⇌ Orotate + 5-Phospho-alpha-D-ribose 1-diphosphate | cytosol | 2.4.2.10 | pyrE | -
Glutamine phosphoribosyldiphosphate amidotransferase | L-Glutamine + H2O + 5-Phospho-alpha-D-ribose 1-diphosphate → L-Glutamate + Diphosphate + 5-Phospho-beta-D-ribosylamine | cytosol | 2.4.2.14 | AWM76_RS06850 or WP_039935248.1 | -
Phosphoribosylglycinamide synthase | ATP + Glycine + 5-Phospho-beta-D-ribosylamine ⇌ ADP + N1-(5-Phospho-D-ribosyl)glycinamide + H+ + Phosphate | cytosol | 6.3.4.13 | purD or purD | -
Phosphoribosylglycinamide formyltransferase | 10-Formyltetrahydrofolate + N1-(5-Phospho-D-ribosyl)glycinamide ⇌ N2-Formyl-N1-(5-phospho-D-ribosyl)glycinamide + H+ + 5,6,7,8-Tetrahydrofolate | cytosol | 2.1.2.2 | purN or WP_003142088.1 | -
Phosphoribosylformylglycinamidine synthase | ATP + N2-Formyl-N1-(5-phospho-D-ribosyl)glycinamide + L-Glutamine + H2O → ADP + 2-(Formamido)-N1-(5-phospho-D-ribosyl)acetamidine + L-Glutamate + H+ + Phosphate | cytosol | 6.3.5.3 | AWM76_RS06860 | -
Phosphoribosylaminoimidazole synthase | ATP + 2-(Formamido)-N1-(5-phospho-D-ribosyl)acetamidine → ADP + 5-amino-1-(5-phospho-D-ribosyl)imidazole + 2 H+ + Phosphate | cytosol | 6.3.3.1 | purM | -
Phosphoribosylaminoimidazolecarboxamide formyltransferase | 10-Formyltetrahydrofolate + 5-Amino-1-(5-Phospho-D-ribosyl)imidazole-4-carboxamide ⇌ 5-Formamido-1-(5-phospho-D-ribosyl)imidazole-4-carboxamide + 5,6,7,8-Tetrahydrofolate | cytosol | 2.1.2.3 | purH | -
Orotidine-5'-phosphate decarboxylase | H+ + Orotidine 5'-phosphate → CO2 + UMP | cytosol | 4.1.1.23 | pyrF | -
Phosphoribosylaminoimidazolesuccinocarboxamide synthase | 5-amino-1-(5-phospho-D-ribosyl)imidazole-4-carboxylate + L-Aspartate + ATP → (S)-2-[5-Amino-1-(5-phospho-D-ribosyl)imidazole-4-carboxamido]succinate + ADP + H+ + Phosphate | cytosol | 6.3.2.6 | AWM76_RS06865 or purC | -
Adenylosuccinate lyase | (S)-2-[5-Amino-1-(5-phospho-D-ribosyl)imidazole-4-carboxamido]succinate ⇌ 5-Amino-1-(5-Phospho-D-ribosyl)imidazole-4-carboxamide + Fumarate | cytosol | 4.3.2.2 | purB or purB | -
Adenylsuccinate lyase | N6-(1,2-Dicarboxyethyl)-AMP ⇌ AMP + Fumarate | cytosol | 4.3.2.2 | purB or purB | -
Adenylosuccinate synthase | L-Aspartate + GTP + IMP → N6-(1,2-Dicarboxyethyl)-AMP + GDP + 2 H+ + Phosphate | cytosol | 6.3.4.4 | AWM76_RS00330 | -
Guanylate kinase  GMPdATP | DATP + GMP ⇌ DADP + GDP | cytosol | 2.7.4.8 | gmk | -
GMP reductase | GMP + 2 H+ + NADPH → IMP + NADP+ + Ammonium | cytosol | 1.7.1.7 | AWM76_RS08055 | -
IMP dehydrogenase | H2O + IMP + NAD+ → H+ + NADH + Xanthosine 5'-phosphate | cytosol | 1.1.1.205 | AWM76_RS05845 or WP_003142965.1 | -
GMP synthase | ATP + L-Glutamine + H2O + Xanthosine 5'-phosphate → AMP + L-Glutamate + GMP + 2 H+ + Diphosphate | cytosol | 6.3.5.2 | WP_003140958.1 or guaA | -

Subsystem: Purine and Pyrimidine Biosynthesis